Fatty Acid Degradation in an organism or community that the file does not name
Subsystem of BIN_15_SEED_model (celawson87/reverseEcology), a genome-scale metabolic model of an organism or community that the file does not name. It holds 3 reactions and 10 genes.
The model file names no subsystems; reactions are grouped by the subsystem or pathway that their identifiers have in BiGG, VMH, KEGG or MetaCyc, so a group may be only a fragment of its pathway.

reaction | equation | compartment | EC | gene rule | PMID
rxn01451_c0: (S)-3-Hydroxybutanoyl-CoA:NAD+ oxidoreductase | (S)-3-Hydroxybutyryl-CoA + NAD <=> H+ + NADH + Acetoacetyl-CoA | cytosol_0 | 1.1.1.35 | unknown gene and (kb|g.261670.CDS.542 or kb|g.261670.CDS.405) | -
rxn00178_c0: Acetyl-CoA:acetyl-CoA C-acetyltransferase | 2 Acetyl-CoA <=> CoA + Acetoacetyl-CoA | cytosol_0 | 2.3.1.16 | (kb|g.261670.CDS.1212 or kb|g.261670.CDS.74 or kb|g.261670.CDS.235) or (kb|g.261670.CDS.1212 or kb|g.261670.CDS.74 or kb|g.261670.CDS.235) | -
rxn02167_c0: (S)-3-Hydroxybutanoyl-CoA hydro-lyase | (S)-3-Hydroxybutyryl-CoA <=> Crotonyl-CoA + H2O | cytosol_0 | 4.2.1.17 | kb|g.261670.CDS.590 or kb|g.261670.CDS.1700 or kb|g.261670.CDS.401 or kb|g.261670.CDS.702 or kb|g.261670.CDS.1153 | -